Path2Models BMID000000142604: Folate biosynthesis
Organism: Halobacillus halophilus (strain ATCC 35676 / DSM 2266 / JCM 20832 / NBRC 102448/ NCIMB 2269)
23 reactions and 15 genes.
The model assigns no subsystems; reactions are grouped by the KEGG pathway of their KEGG reaction, so a group may be only a fragment of its pathway. Arrows are two-way because the pipeline did not curate directions.

reaction | equation | compartment | EC | gene rule | PMID
MNXR14999_i: dihydrofolate:NAD+ oxidoreductase | H(+) + NADH(2-) + folate <-> dihydrofolate(2-) + NAD(+) | intracellular | 1.5.1.3 | HBHAL_3221 | -
MNXR14705_i: 5,6,7,8-tetrahydrofolate:NAD+ oxidoreductase | H(+) + NADH(2-) + dihydrofolate(2-) <-> (6S)-5,6,7,8-tetrahydrofolate + NAD(+) | intracellular | 1.5.1.3 | HBHAL_3221 | -
MNXR14706_i: 5,6,7,8-tetrahydrofolate:NAD+ oxidoreductase | 2 H(+) + 2 NADH(2-) + folate <-> (6S)-5,6,7,8-tetrahydrofolate + 2 NAD(+) | intracellular | 1.5.1.3 | HBHAL_3221 | -
MNXR1561_i: 5,6,7,8-tetrahydrofolate:NADP+ oxidoreductase | H(+) + dihydrofolate(2-) + NADPH <-> NADP(+) + (6S)-5,6,7,8-tetrahydrofolate | intracellular | 1.5.1.3 | HBHAL_3221 | -
MNXR2269_i: dihydrofolate:NADP+ oxidoreductase | H(+) + NADPH + folate <-> dihydrofolate(2-) + NADP(+) | intracellular | 1.5.1.3 | HBHAL_3221 | -
MNXR32670_i: 7,8-dihydropteroate:L-glutamate ligase (ADP-forming) | H(+) + dihydrofolate(2-) + ADP + phosphate <-> ATP + L-glutamate + 7,8-dihydropteroate | intracellular | 6.3.2.12, 6.3.2.17 | HBHAL_3672 | -
MNXR55231_i: 2-amino-4-hydroxy-6-hydroxymethyl-7,8-dihydropteridine-diphosphate:4-aminobenzoate 2-amino-4-hydroxydihydropteridine-6-methenyltransferase | 2-Amino-4-hydroxy-6-hydroxymethyl-7,8-dihydropteridine diphosphate + 4-aminobenzoate <-> diphosphate(3-) + 7,8-dihydropteroate | intracellular | 2.5.1.15 | HBHAL_1091 | -
MNXR1587_i: 2-amino-4-hydroxy-6-hydroxymethyl-7,8-dihydropteridine:4-aminobenzoate 2-amino-4-hydroxydihydropteridine-6-methenyltransferase | H2O + 7,8-dihydropteroate <-> 4-aminobenzoate + 2-amino-6-(hydroxymethyl)-7,8-dihydropteridin-4-ol | intracellular | 2.5.1.15 | HBHAL_1091 | -
MNXR55638_i: ATP:2-amino-4-hydroxy-6-hydroxymethyl-7,8-dihydropteridine 6'-pyrophosphotransferase | H(+) + 2-Amino-4-hydroxy-6-hydroxymethyl-7,8-dihydropteridine diphosphate + AMP <-> ATP + 2-amino-6-(hydroxymethyl)-7,8-dihydropteridin-4-ol | intracellular | 2.7.6.3 | HBHAL_1093 | -
MNXR1567_i: 2-amino-4-hydroxy-6-(D-erythro-1,2,3-trihydroxypropyl)-7,8-dihydropteridine glycolaldehyde-lyase | 7,8-dihydroneopterin <-> glycolaldehyde + 2-amino-6-(hydroxymethyl)-7,8-dihydropteridin-4-ol | intracellular | 4.1.2.25 | HBHAL_1092 | -
MNXR467_i: 4-amino-4-deoxychorismate pyruvate-lyase | H(+) + pyruvate + 4-aminobenzoate <-> 4-amino-4-deoxychorismate(1-) | intracellular | 4.1.3.38 | HBHAL_4860 | -
MNXR30623_i: chorismate:L-glutamine aminotransferase | chorismate(2-) + L-glutamine zwitterion <-> 4-amino-4-deoxychorismate(1-) + L-glutamate | intracellular | 2.6.1.85 | HBHAL_4860 | -
MNXR36005_i: Tetrahydrofolyl-[Glu](n):L-glutamate gamma-ligase (ADP-forming) | Tetrahydrofolyl-[Glu](n) + ATP + L-glutamate <-> Tetrahydrofolyl-[Glu](n) + ADP + phosphate | intracellular | 6.3.2.17 | HBHAL_3672 | -
MNXR55940_i: Tetrahydrofolate:L-glutamate gamma-ligase (ADP-forming) | ATP + (6S)-5,6,7,8-tetrahydrofolate + L-glutamate <-> a tetrahydrofolate-glutamate + ADP + phosphate | intracellular | 6.3.2.17 | HBHAL_3672 | -
MNXR61132_i: GTP 8,9-lyase (cyclic pyranopterin monophosphate-forming) | H2O + GTP <-> diphosphate(3-) + cyclic pyranopterin monophosphate hydrate | intracellular | 4.1.99.18 | HBHAL_1414 or HBHAL_2754 | -
MNXR61133_i: R09395 | cyclic pyranopterin monophosphate hydrate + 2 a sulfur acceptor <-> Molybdopterin | intracellular | - | HBHAL_2287 or HBHAL_2288 | -
MNXR14707_i: 5,6,7,8-tetrahydrofolate:NADP+ oxidoreductase | 2 H(+) + 2 NADPH + folate <-> 2 NADP(+) + (6S)-5,6,7,8-tetrahydrofolate | intracellular | 1.5.1.3 | HBHAL_3221 | -
MNXR8748_i: 7-aminomethyl-7-carbaguanine:NADP+ oxidoreductase | 3 H(+) + 7-cyano-7-deazaguanine + 2 NADPH <-> 7-ammoniomethyl-7-deazaguanine + 2 NADP(+) | intracellular | 1.7.1.13 | HBHAL_1027 | -
MNXR19155_i: 7-carboxy-7-carbaguanine:ammonia ligase (ADP-forming) | H(+) + H2O + 7-cyano-7-deazaguanine + ADP + phosphate <-> NH4(+) + ATP + 7-carboxy-7-deazaguanine | intracellular | 6.3.4.20 | HBHAL_2010 | -
MNXR61298_i: 6-carboxy-5,6,7,8-tetrahydropterin ammonia-lyase | H(+) + 6-carboxy-5,6,7,8-tetrahydropterin <-> NH4(+) + 7-carboxy-7-deazaguanine | intracellular | 4.3.99.3 | HBHAL_2008 | -
MNXR603_i: 2-Amino-4-hydroxy-6-(erythro-1,2,3-trihydroxypropyl) dihydropteridine triphosphate phosphohydrolase (alkaline optimum) | 3 H2O + 7,8-dihydroneopterin 3'-triphosphate(4-) <-> 2 H(+) + 3 phosphate + 7,8-dihydroneopterin | intracellular | 3.1.3.1 | HBHAL_1557 | -
MNXR4511_i: 2-amino-4-hydroxy-6-(erythro-1,2,3-trihydroxypropyl) dihydropteridine triphosphate lyase | H(+) + triphosphate(4-) + 6-pyruvoyl-5,6,7,8-tetrahydropterin <-> H(+) + 7,8-dihydroneopterin 3'-triphosphate(4-) | intracellular | 4.2.3.12 | HBHAL_2009 | -
MNXR19140_i: 7,8-dihydroneopterin 3'-triphosphate acetaldehyde-lyase (6-carboxy-5,6,7,8-tetrahydropterin and triphosphate-forming) | H(+) + H2O + 7,8-dihydroneopterin 3'-triphosphate(4-) <-> 2 H(+) + 6-carboxy-5,6,7,8-tetrahydropterin + triphosphate(4-) + acetaldehyde | intracellular | 4.1.2.50 | HBHAL_2009 | -